Galactose metabolism - Staphylococcus aureus subsp. aureus LGA251 (MRSA)
KEGG pathway suf00052
Organism: Staphylococcus aureus subsp. aureus LGA251 (MRSA) (Prokaryotes > Bacteria > Bacilli > Staphylococcus)
The steps and any description are KEGG's general ones. This genome's genes are matched to them by orthology.
Class: Metabolism > Carbohydrate metabolism

## Galactose degradation, Leloir pathway, galactose => alpha-D-glucose-1P (module M00632, partly present)
1) D-Galactose <=> alpha-D-Galactose (R10619, EC 5.1.3.3). Catalysed by aldose 1-epimerase: SARLGA251_21210.
2) alpha-D-Galactose => alpha-D-Galactose 1-phosphate. Reaction R01092. No gene is listed for this step.
3) alpha-D-Galactose 1-phosphate + UDP-glucose <=> UDP-alpha-D-galactose + D-Glucose 1-phosphate. Reaction R00955. No gene is listed for this step.
4) UDP-alpha-D-galactose <=> UDP-glucose. UDP-glucose <=> UDP-alpha-D-galactose (R00291, EC 5.1.3.2). Catalysed by UDP-glucose 4-epimerase: SARLGA251_01030.

## Further reactions
D-Tagatose 6-phosphate <=> D-Tagatose 1,6-bisphosphate. D-Tagatose 6-phosphate + ATP <=> D-Tagatose 1,6-bisphosphate + ADP (R03236, EC 2.7.1.11, 2.7.1.144). Catalysed by 6-phosphofructokinase 1: pfkA (SARLGA251_15900); tagatose 6-phosphate kinase: lacC (SARLGA251_19880).
D-Tagatose 1,6-bisphosphate <=> Glycerone phosphate + D-Glyceraldehyde 3-phosphate (R01069, EC 4.1.2.40). Catalysed by tagatose 1,6-diphosphate aldolase: lacD (SARLGA251_19870).
D-Tagatose 6-phosphate <=> D-Tagatose 1,6-bisphosphate. CTP + D-Tagatose 6-phosphate <=> CDP + D-Tagatose 1,6-bisphosphate (R03237, EC 2.7.1.11). Catalysed by 6-phosphofructokinase 1: pfkA.
D-Tagatose 6-phosphate <=> D-Tagatose 1,6-bisphosphate. UTP + D-Tagatose 6-phosphate <=> UDP + D-Tagatose 1,6-bisphosphate (R03238, EC 2.7.1.11). Catalysed by 6-phosphofructokinase 1: pfkA.
D-Tagatose 6-phosphate <=> D-Tagatose 1,6-bisphosphate. ITP + D-Tagatose 6-phosphate <=> IDP + D-Tagatose 1,6-bisphosphate (R03239, EC 2.7.1.11). Catalysed by 6-phosphofructokinase 1: pfkA.
Galactitol => Galactitol 1-phosphate. Galactitol + Protein N(pi)-phospho-L-histidine <=> Galactitol 1-phosphate + Protein histidine (R05570, EC 2.7.1.200). Catalysed by galactitol PTS system EIIA component: SARLGA251_02090; galactitol PTS system EIIB component: SARLGA251_02100; galactitol PTS system EIIC component: SARLGA251_02110.
alpha-D-Glucose <=> alpha-D-Glucose 6-phosphate. ATP + alpha-D-Glucose <=> ADP + alpha-D-Glucose 6-phosphate (R01786, EC 2.7.1.2). Catalysed by glucokinase: glkA (SARLGA251_14530).
Lactose => Lactose 6'-phosphate. Protein N(pi)-phospho-L-histidine + Lactose <=> Protein histidine + Lactose 6'-phosphate (R04393, EC 2.7.1.207). Catalysed by lactose PTS system EIIA component: lacF (SARLGA251_19860); lactose PTS system EIICB component: lacE (SARLGA251_19850).
Lactose 6'-phosphate => D-Galactose 6-phosphate. Lactose 6'-phosphate + H2O <=> beta-D-Glucose + D-Galactose 6-phosphate (R03256, EC 3.2.1.85). Catalysed by 6-phospho-beta-galactosidase: lacG (SARLGA251_19840).
D-Galactose 6-phosphate <=> D-Tagatose 6-phosphate (R03240, EC 5.3.1.26). Catalysed by galactose-6-phosphate isomerase: lacB (SARLGA251_19890), lacA (SARLGA251_19900).
Sucrose => D-Glucose + D-Fructose. Sucrose + H2O <=> D-Fructose + D-Glucose (R00801, EC 3.2.1.20, 3.2.1.26). Catalysed by alpha-glucosidase: malA (SARLGA251_14150); beta-fructofuranosidase: scrB (SARLGA251_18430).
Raffinose => Melibiose. Raffinose + H2O <=> Melibiose + D-Fructose (R02410, EC 3.2.1.26). Catalysed by beta-fructofuranosidase: scrB.
Stachyose => D-Gal alpha 1->6D-Gal alpha 1->6D-Glucose. Stachyose + H2O <=> D-Gal alpha 1->6D-Gal alpha 1->6D-Glucose + D-Fructose (R03635, EC 3.2.1.26). Catalysed by beta-fructofuranosidase: scrB.
D-Glucose 1-phosphate <=> UDP-glucose. UTP + D-Glucose 1-phosphate <=> Diphosphate + UDP-glucose (R00289, EC 2.7.7.9). Catalysed by UTP--glucose-1-phosphate uridylyltransferase: gtaB (SARLGA251_22750).
D-Glucose 1-phosphate <=> alpha-D-Glucose 6-phosphate (R00959, EC 5.4.2.2). Catalysed by phosphoglucomutase: SARLGA251_22720.
